Pathway: Fructose and mannose metabolism - Burkholderia mallei NCTC 10229
KEGG pathway bml00051
Organism: Burkholderia mallei NCTC 10229 (Prokaryotes > Bacteria > Betaproteobacteria > Burkholderia)
The steps and any description are KEGG's general ones. This genome's genes are matched to them by orthology.
Class: Metabolism > Carbohydrate metabolism

GDP-Man biosynthesis, Fru-6P => GDP-Man (module M01000, complete in this genome):
(1) D-Fructose 6-phosphate <=> D-Mannose 6-phosphate. D-Mannose 6-phosphate <=> D-Fructose 6-phosphate (R00772, EC 5.3.1.8). Catalysed by mannose-1-phosphate guanylyltransferase / mannose-6-phosphate isomerase: BMA10229_A1081, BMA10229_A2207.
(2) D-Mannose 6-phosphate <=> D-Mannose 1-phosphate (R01818, EC 5.4.2.8). Catalysed by phosphomannomutase / phosphoglucomutase: BMA10229_A2550.
(3) D-Mannose 1-phosphate => GDP-mannose. GTP + D-Mannose 1-phosphate <=> Diphosphate + GDP-mannose (R00885, EC 2.7.7.13). Catalysed by mannose-1-phosphate guanylyltransferase / mannose-6-phosphate isomerase: BMA10229_A1081, BMA10229_A2207.

GDP-D-Rha biosynthesis, GDP-Man => GDP-D-Rha (module M01018, complete in this genome):
(1) GDP-mannose => GDP-4-dehydro-6-deoxy-D-mannose. GDP-mannose <=> GDP-4-dehydro-6-deoxy-D-mannose + H2O (R00888, EC 4.2.1.47). Catalysed by GDPmannose 4,6-dehydratase: gmd (BMA10229_1867).
(2) GDP-4-dehydro-6-deoxy-D-mannose <=> GDP-6-deoxy-D-mannose. GDP-6-deoxy-D-mannose + NAD+ <=> GDP-4-dehydro-6-deoxy-D-mannose + NADH + H+ (R03397, EC 1.1.1.281). Catalysed by GDP-4-dehydro-6-deoxy-D-mannose reductase: BMA10229_A1069. Alternatively: GDP-6-deoxy-D-mannose + NADP+ <=> GDP-4-dehydro-6-deoxy-D-mannose + NADPH + H+ (R03399, EC 1.1.1.281). Catalysed by GDP-4-dehydro-6-deoxy-D-mannose reductase: BMA10229_A1069.

Further reactions:
  D-Fructose => D-Fructose 6-phosphate. ATP + D-Fructose <=> ADP + D-Fructose 6-phosphate (R00760, EC 2.7.1.4). Catalysed by fructokinase: BMA10229_A2033, BMA10229_A2463.
  D-Fructose 1,6-bisphosphate => D-Fructose 6-phosphate. D-Fructose 1,6-bisphosphate + H2O <=> D-Fructose 6-phosphate + Orthophosphate (R00762, EC 3.1.3.11). Catalysed by fructose-1,6-bisphosphatase I: fbp (BMA10229_A0990).
  D-Fructose 1,6-bisphosphate <=> D-Glyceraldehyde 3-phosphate. D-Fructose 1,6-bisphosphate <=> Glycerone phosphate + D-Glyceraldehyde 3-phosphate (R01068, EC 4.1.2.13). Catalysed by fructose-bisphosphate aldolase, class II: cbbA (BMA10229_A2428).
  D-Glyceraldehyde 3-phosphate <=> Glycerone phosphate (R01015, EC 5.3.1.1). Catalysed by triosephosphate isomerase (TIM): tpiA (BMA10229_A0740).
  D-Fructose 1-phosphate <=> Glycerone phosphate + D-Glyceraldehyde (R02568, EC 4.1.2.13). Catalysed by fructose-bisphosphate aldolase, class II: cbbA.
  D-Mannose => D-Mannose 6-phosphate. Protein N(pi)-phospho-L-histidine + D-Mannose <=> Protein histidine + D-Mannose 6-phosphate (R02630, EC 2.7.1.191). Catalysed by mannose PTS system EIIA component: BMA10229_A1405.
  Fructan => D-Fructose. Fructan(n+1) + H2O <=> D-Fructose + Fructan(n) (R00879, EC 3.2.1.80). Catalysed by fructan beta-fructosidase: sacC (BMA10229_1011).
  2,4-Diketo-3-deoxy-L-fuconate => (S)-Lactate. 2,4-Diketo-3-deoxy-L-fuconate + H2O <=> (S)-Lactate + Pyruvate (R10691, EC 3.7.1.26). Catalysed by 2,4-didehydro-3-deoxy-L-rhamnonate hydrolase: BMA10229_0822.
  L-Sorbose => D-Sorbitol. D-Sorbitol + FAD <=> FADH2 + L-Sorbose (R02925, EC 1.1.99.21). Catalysed by D-sorbitol/glycerol dehydrogenase (acceptor) large subunit: BMA10229_A2462.
  L-Fuculose 1-phosphate => (S)-Lactaldehyde + Glycerone phosphate. L-Fuculose 1-phosphate <=> Glycerone phosphate + (S)-Lactaldehyde (R02262, EC 4.1.2.17). Catalysed by L-fuculose-phosphate aldolase: BMA10229_A0868.
  D-Allose 6-phosphate <=> D-Allulose 6-phosphate (R09030, EC 5.3.1.6). Catalysed by ribose 5-phosphate isomerase B: rpiB (BMA10229_1103).
  L-Fucono-1,5-lactone => L-Fuconate. L-Fucono-1,5-lactone + H2O <=> L-Fuconate (R10689, EC 3.1.1.120). Catalysed by L-fucono-1,5-lactonase: BMA10229_0824.
  2-Dehydro-3-deoxy-L-fuconate => 2,4-Diketo-3-deoxy-L-fuconate. 2-Dehydro-3-deoxy-L-fuconate + NAD+ <=> 2,4-Diketo-3-deoxy-L-fuconate + NADH + H+ (R10690, EC 1.1.1.434). Catalysed by 2-dehydro-3-deoxy-L-fuconate 4-dehydrogenase: BMA10229_0823.
  beta-L-Fucopyranose => L-Fucono-1,5-lactone. beta-L-Fucopyranose + NADP+ <=> L-Fucono-1,5-lactone + NADPH + H+ (R13105, EC 1.1.1.435). Catalysed by L-fucose dehydrogenase: BMA10229_0820.
  Mannitol <=> D-Fructose. Mannitol + NAD+ <=> D-Fructose + NADH + H+ (R00868, EC 1.1.1.11). Catalysed by D-arabinitol 4-dehydrogenase: BMA10229_A2478.

Modules complete in this genome:
  GDP-Man biosynthesis, Fru-6P => GDP-Man (M01000)
  GDP-D-Rha biosynthesis, GDP-Man => GDP-D-Rha (M01018)
